Pathway: Inositol phosphate metabolism - Cellulomonas sp. ATA003
KEGG pathway cela00562
Organism: Cellulomonas sp. ATA003 (Prokaryotes > Bacteria > Actinomycetota > Cellulomonas)
The steps and any description are KEGG's general ones. This genome's genes are matched to them by orthology.
Only part of this genome's gene assignments is listed here.
Class: Metabolism > Carbohydrate metabolism

## Reactions
- 2-Deoxy-5-keto-D-gluconic acid => 2-Deoxy-5-keto-D-gluconic acid 6-phosphate. 2-Deoxy-5-keto-D-gluconic acid + ATP <=> 2-Deoxy-5-keto-D-gluconic acid 6-phosphate + ADP (R05661, EC 2.7.1.92). Catalysed by 5-dehydro-2-deoxygluconokinase: iolC (REH70_05265).
- Glycerone phosphate => D-Glyceraldehyde 3-phosphate. D-Glyceraldehyde 3-phosphate <=> Glycerone phosphate (R01015, EC 5.3.1.1). Catalysed by triosephosphate isomerase (TIM): tpiA (REH70_07880).
- D-Glucose 6-phosphate <=> 1D-myo-Inositol 3-phosphate (R07324, EC 5.5.1.4). Catalysed by myo-inositol-1-phosphate synthase: REH70_19110.
